Pathway: 2-Oxocarboxylic acid metabolism - Staphylococcus ursi
KEGG pathway surs01210
Organism: Staphylococcus ursi (Prokaryotes > Bacteria > Bacilli > Staphylococcus)
Genes are placed on KEGG's reference pathway by orthology. The organism may not use every step.
Only part of this genome's gene assignments is listed here.
Class: Pathway map

Citrate cycle, first carbon oxidation, oxaloacetate => 2-oxoglutarate (module M00010, complete in this genome)
1) Oxaloacetate + Acetyl-CoA => Citrate. Reaction R00351.
2) Citrate => Isocitrate. Reaction R01325 then R01900 or R01324.
3) Isocitrate => 2-Oxoglutarate. Isocitrate + NADP+ <=> Oxalosuccinate + NADPH + H+ (R01899, EC 1.1.1.42). Catalysed by isocitrate dehydrogenase: icd (GZH82_06490). Then: Oxalosuccinate <=> 2-Oxoglutarate + CO2 (R00268, EC 1.1.1.42). Catalysed by isocitrate dehydrogenase: icd. Alternatively: Isocitrate + NADP+ <=> 2-Oxoglutarate + CO2 + NADPH + H+ (R00267, EC 1.1.1.42). Catalysed by isocitrate dehydrogenase: icd.

Further reactions
* 2-Oxoglutarate => Succinyl-CoA. 2-Oxoglutarate + CoA + NAD+ <=> Succinyl-CoA + CO2 + NADH + H+ (R08549, EC 1.2.1.105). Catalysed by dihydrolipoyl dehydrogenase: lpdA (GZH82_04015).
* 2-Oxoadipate => Glutaryl-CoA. 2-Oxoadipate + CoA + NAD+ <=> Glutaryl-CoA + CO2 + NADH + H+ (R01933, EC 1.2.1.-). Catalysed by dihydrolipoyl dehydrogenase: lpdA.
* Pyruvate => Acetyl-CoA. Pyruvate + CoA + NAD+ <=> Acetyl-CoA + CO2 + NADH + H+ (R00209, EC 1.2.1.104). Catalysed by dihydrolipoyl dehydrogenase: lpdA.
* 3-Methyl-2-oxobutanoic acid => 2-Methylpropanoyl-CoA. 3-Methyl-2-oxobutanoic acid + CoA + NAD+ <=> 2-Methylpropanoyl-CoA + CO2 + NADH + H+ (R01210, EC 1.2.1.25). Catalysed by dihydrolipoyl dehydrogenase: lpdA.
* (S)-3-Methyl-2-oxopentanoic acid => (S)-2-Methylbutanoyl-CoA. (S)-3-Methyl-2-oxopentanoic acid + CoA + NAD+ <=> (S)-2-Methylbutanoyl-CoA + CO2 + NADH + H+ (R03171, EC 1.2.1.25). Catalysed by dihydrolipoyl dehydrogenase: lpdA.
* 4-Methyl-2-oxopentanoate => 3-Methylbutanoyl-CoA. 4-Methyl-2-oxopentanoate + CoA + NAD+ <=> 3-Methylbutanoyl-CoA + CO2 + NADH + H+ (R01651, EC 1.2.1.25). Catalysed by dihydrolipoyl dehydrogenase: lpdA.

Modules complete in this genome
* Citrate cycle, first carbon oxidation, oxaloacetate => 2-oxoglutarate (M00010)
